Pathway: Aminoacyl-tRNA biosynthesis - Corallococcus macrosporus DSM 14697
KEGG pathway mmas00970
Organism: Corallococcus macrosporus DSM 14697 (Prokaryotes > Bacteria > Myxococcota > Corallococcus)
Genes are placed on KEGG's reference pathway by orthology. The organism may not use every step.
Class: Genetic Information Processing > Translation

## Reactions
* L-Tyrosine => L-Tyrosyl-tRNA(Tyr). ATP + L-Tyrosine + tRNA(Tyr) <=> AMP + Diphosphate + L-Tyrosyl-tRNA(Tyr) (R02918, EC 6.1.1.1). Catalysed by tyrosyl-tRNA synthetase: MYMAC_002924.
* L-Alanine => L-Alanyl-tRNA. ATP + L-Alanine + tRNA(Ala) <=> AMP + Diphosphate + L-Alanyl-tRNA (R03038, EC 6.1.1.7). Catalysed by alanyl-tRNA synthetase: MYMAC_005591.
* L-Arginine => L-Arginyl-tRNA(Arg). ATP + L-Arginine + tRNA(Arg) <=> AMP + Diphosphate + L-Arginyl-tRNA(Arg) (R03646, EC 6.1.1.19). Catalysed by arginyl-tRNA synthetase: MYMAC_003245.
* L-Asparagine => L-Asparaginyl-tRNA(Asn). ATP + L-Asparagine + tRNA(Asn) <=> AMP + Diphosphate + L-Asparaginyl-tRNA(Asn) (R03648, EC 6.1.1.22). Catalysed by asparaginyl-tRNA synthetase: MYMAC_002269.
* L-Asparaginyl-tRNA(Asn) => L-Aspartyl-tRNA(Asn). L-Asparaginyl-tRNA(Asn) + L-Glutamate + Orthophosphate + ADP <=> L-Aspartyl-tRNA(Asn) + L-Glutamine + ATP + H2O (R04212, EC 6.3.5.6). Catalysed by aspartyl-tRNA(Asn)/glutamyl-tRNA(Gln) amidotransferase subunit A: MYMAC_001465; aspartyl-tRNA(Asn)/glutamyl-tRNA(Gln) amidotransferase subunit B: MYMAC_001466; aspartyl-tRNA(Asn)/glutamyl-tRNA(Gln) amidotransferase subunit C: MYMAC_001464.
* L-Cysteine => L-Cysteinyl-tRNA(Cys). ATP + L-Cysteine + tRNA(Cys) <=> AMP + Diphosphate + L-Cysteinyl-tRNA(Cys) (R03650, EC 6.1.1.16). Catalysed by cysteinyl-tRNA synthetase: MYMAC_002591; cysteinyl-tRNA synthetase, unknown class: MYMAC_006014.
* L-Glutamine => Glutaminyl-tRNA. ATP + L-Glutamine + tRNA(Gln) <=> AMP + Diphosphate + Glutaminyl-tRNA (R03652, EC 6.1.1.18). Catalysed by glutaminyl-tRNA synthetase: MYMAC_002332.
* Glutaminyl-tRNA => L-Glutamyl-tRNA(Gln). Glutaminyl-tRNA + L-Glutamate + Orthophosphate + ADP <=> L-Glutamyl-tRNA(Gln) + L-Glutamine + ATP + H2O (R03905, EC 6.3.5.7). Catalysed by aspartyl-tRNA(Asn)/glutamyl-tRNA(Gln) amidotransferase subunit A: MYMAC_001465; aspartyl-tRNA(Asn)/glutamyl-tRNA(Gln) amidotransferase subunit B: MYMAC_001466; aspartyl-tRNA(Asn)/glutamyl-tRNA(Gln) amidotransferase subunit C: MYMAC_001464.
* Glycine => Glycyl-tRNA(Gly). ATP + Glycine + tRNA(Gly) <=> AMP + Diphosphate + Glycyl-tRNA(Gly) (R03654, EC 6.1.1.14). Catalysed by glycyl-tRNA synthetase alpha chain: MYMAC_003047; glycyl-tRNA synthetase beta chain: MYMAC_003048.
* L-Histidine => L-Histidyl-tRNA(His). ATP + L-Histidine + tRNA(His) <=> AMP + Diphosphate + L-Histidyl-tRNA(His) (R03655, EC 6.1.1.21). Catalysed by histidyl-tRNA synthetase: MYMAC_003673.
* L-Isoleucine => L-Isoleucyl-tRNA(Ile). ATP + L-Isoleucine + tRNA(Ile) <=> AMP + Diphosphate + L-Isoleucyl-tRNA(Ile) (R03656, EC 6.1.1.5). Catalysed by isoleucyl-tRNA synthetase: MYMAC_000385, MYMAC_005959.
* L-Leucine => L-Leucyl-tRNA. ATP + L-Leucine + tRNA(Leu) <=> AMP + Diphosphate + L-Leucyl-tRNA (R03657, EC 6.1.1.4). Catalysed by leucyl-tRNA synthetase: MYMAC_004643.
* L-Lysine => L-Lysyl-tRNA. ATP + L-Lysine + tRNA(Lys) <=> AMP + Diphosphate + L-Lysyl-tRNA (R03658, EC 6.1.1.6). Catalysed by lysyl-tRNA synthetase, class II: MYMAC_004629.
* L-Methionine => L-Methionyl-tRNA. ATP + L-Methionine + tRNA(Met) <=> AMP + Diphosphate + L-Methionyl-tRNA (R03659, EC 6.1.1.10). Catalysed by methionyl-tRNA synthetase: MYMAC_002768.
* L-Methionyl-tRNA + 10-Formyltetrahydrofolate <=> Tetrahydrofolate + N-Formylmethionyl-tRNA (R03940, EC 2.1.2.9). Catalysed by methionyl-tRNA formyltransferase: MYMAC_001400.
* L-Phenylalanine => L-Phenylalanyl-tRNA(Phe). ATP + L-Phenylalanine + tRNA(Phe) <=> AMP + Diphosphate + L-Phenylalanyl-tRNA(Phe) (R03660, EC 6.1.1.20). Catalysed by phenylalanyl-tRNA synthetase alpha chain: MYMAC_003535; phenylalanyl-tRNA synthetase beta chain: MYMAC_003536.
* L-Proline => L-Prolyl-tRNA(Pro). ATP + L-Proline + tRNA(Pro) <=> AMP + Diphosphate + L-Prolyl-tRNA(Pro) (R03661, EC 6.1.1.15). Catalysed by prolyl-tRNA synthetase: MYMAC_006347.
* L-Serine => L-Seryl-tRNA(Ser). ATP + L-Serine + tRNA(Ser) <=> AMP + Diphosphate + L-Seryl-tRNA(Ser) (R03662, EC 6.1.1.11). Catalysed by seryl-tRNA synthetase: MYMAC_001996.
* L-Threonine => L-Threonyl-tRNA(Thr). ATP + L-Threonine + tRNA(Thr) <=> AMP + Diphosphate + L-Threonyl-tRNA(Thr) (R03663, EC 6.1.1.3). Catalysed by threonyl-tRNA synthetase: MYMAC_002320, MYMAC_003532.
* L-Tryptophan => L-Tryptophanyl-tRNA(Trp). ATP + L-Tryptophan + tRNA(Trp) <=> AMP + Diphosphate + L-Tryptophanyl-tRNA(Trp) (R03664, EC 6.1.1.2). Catalysed by tryptophanyl-tRNA synthetase: MYMAC_003784.
* L-Aspartate => L-Aspartyl-tRNA(Asp). tRNA(Asp) + L-Aspartate + ATP <=> L-Aspartyl-tRNA(Asp) + Diphosphate + AMP (R05577, EC 6.1.1.12). Catalysed by aspartyl-tRNA synthetase: MYMAC_004575.
* L-Glutamate => L-Glutamyl-tRNA(Glu). tRNA(Glu) + L-Glutamate + ATP <=> L-Glutamyl-tRNA(Glu) + Diphosphate + AMP (R05578, EC 6.1.1.17). Catalysed by glutamyl-tRNA synthetase: MYMAC_001273, MYMAC_002638.
* L-Serine => L-Seryl-tRNA(Sec). ATP + L-Serine + tRNA(Sec) <=> AMP + Diphosphate + L-Seryl-tRNA(Sec) (R08218, EC 6.1.1.11). Catalysed by seryl-tRNA synthetase: MYMAC_001996.
* L-Seryl-tRNA(Sec) => L-Selenocysteinyl-tRNA(Sec). L-Seryl-tRNA(Sec) + Selenophosphoric acid <=> L-Selenocysteinyl-tRNA(Sec) + Orthophosphate (R08219, EC 2.9.1.1). Catalysed by L-seryl-tRNA(Ser) seleniumtransferase: MYMAC_003301.

## Other genes on the map
* MYMAC_003690: tRNA-Ala [K14218]
* MYMAC_003691: tRNA-Ala [K14218]
* MYMAC_005180: tRNA-Ala [K14218]
* MYMAC_007057: tRNA-Ala [K14218]
* MYMAC_000349: tRNA-Ala [K14218]
* MYMAC_001488: tRNA-Ala [K14218]
* MYMAC_000416: tRNA-Arg [K14219]
* MYMAC_001993: tRNA-Arg [K14219]
* MYMAC_002062: tRNA-Arg [K14219]
* MYMAC_002064: tRNA-Arg [K14219]
* MYMAC_003435: tRNA-Arg [K14219]
* MYMAC_004694: tRNA-Arg [K14219]
* MYMAC_001610: tRNA-Asn [K14220]
* MYMAC_001963: tRNA-Asn [K14220]
* MYMAC_005242: tRNA-Asp [K14221]
* MYMAC_005243: tRNA-Asp [K14221]
* MYMAC_002995: tRNA-Cys [K14222]
* MYMAC_000308: tRNA-Gln [K14223]
* MYMAC_002636: tRNA-Gln [K14223]
* MYMAC_002635: tRNA-Glu [K14224]
* MYMAC_003142: tRNA-Glu [K14224]
* MYMAC_000410: tRNA-Gly [K14225]
* MYMAC_003014: tRNA-Gly [K14225]
* MYMAC_004805: tRNA-Gly [K14225]
* MYMAC_004514: tRNA-Gly [K14225]
* MYMAC_004515: tRNA-Gly [K14225]
* MYMAC_002063: tRNA-His [K14226]
* MYMAC_000348: tRNA-Ile [K14227]
* MYMAC_004597: tRNA-Ile [K14227]
* MYMAC_007058: tRNA-Ile [K14227]
* MYMAC_005251: tRNA-Ile [K14227]
* MYMAC_000411: tRNA-Ser [K14228]
* MYMAC_002067: tRNA-Leu [K14228]
* MYMAC_002783: tRNA-Leu [K14228]
* MYMAC_003686: tRNA-Leu [K14228]
* MYMAC_004748: tRNA-Leu [K14228]
* MYMAC_004885: tRNA-Ser [K14228]
* MYMAC_001611: tRNA-Lys [K14229]
* MYMAC_003143: tRNA-Lys [K14229]
* MYMAC_002066: tRNA-Lys [K14229]
* MYMAC_003502: tRNA-Met [K14230]
* MYMAC_005096: tRNA-Met [K14230]
* MYMAC_004336: tRNA-Met [K14230]
* MYMAC_003503: tRNA-Met [K14230]
* MYMAC_000799: tRNA-Phe [K14231]
* MYMAC_001489: tRNA-Phe [K14231]
* MYMAC_000412: tRNA-Pro [K14232]
* MYMAC_001612: tRNA-Pro [K14232]
* MYMAC_002061: tRNA-Pro [K14232]
* MYMAC_003538: tRNA-Pro [K14232]
* MYMAC_006029: tRNA-Pro [K14232]
* MYMAC_001995: tRNA-Ser [K14233]
* MYMAC_001990: tRNA-Ser [K14233]
* MYMAC_001991: tRNA-Ser [K14233]
* MYMAC_001994: tRNA-Ser [K14233]
* MYMAC_003012: tRNA-Thr [K14234]
* MYMAC_004249: tRNA-Thr [K14234]
* MYMAC_003015: tRNA-Thr [K14234]
* MYMAC_003018: tRNA-Trp [K14235]
* MYMAC_003013: tRNA-Tyr [K14236]
* MYMAC_001490: tRNA-Tyr [K14236]
* MYMAC_003531: tRNA-Val [K14237]
* MYMAC_005241: tRNA-Val [K14237]
* MYMAC_003417: tRNA-Val [K14237]
* MYMAC_004388: tRNA-Sec [K14238]
